Quorum sensing - Mannheimia haemolytica M42548
KEGG pathway mhx02024
Organism: Mannheimia haemolytica M42548 (Prokaryotes > Bacteria > other Gammaproteobacteria > Mannheimia)
Derived from the reference map by orthology, which does not show that the pathway is active here.
Class: Cellular Processes > Cellular community - prokaryotes

Quorum sensing (QS) is a regulatory system that allows bacteria to share information about cell density and adjust gene expression accordingly. All QS bacteria produce and release chemical signal molecules called autoinducers (AIs) that increase in concentration as a function of cell density. The most commonly studied AIs belong to one of the following three categories: acylated homoserine lactones, also referred to as AI-1, used by Gram-negative bacteria; peptide signals, used by Gram-positive bacteria; and AI-2, used by both Gram-negative and Gram-positive bacteria. QS can be divided into at least 4 steps: production of AIs by the bacterial cell; release of AIs, either actively or passively, into the surrounding environment; recognition of AIs by specific receptors; and leading to changes in gene regulation once they exceed a threshold concentration. The processes controlled by QS include virulence, competence, conjugation, antibiotic production, motility, sporulation, and biofilm formation.

## Interactions and regulation (reference wiring, genes placed by orthology)
Key: -> activation, -| inhibition, => induced expression, =| repressed expression, --- binding, -+- dissociation, ..> indirect effect, -/- lost interaction, ... state change.
luxS is linked to R-THMF (relation type not given)

## Genes
luxS (MHH_c28910): S-ribosylhomocysteine lyase LuxS [K07173; EC 4.4.1.21]
hfq (MHH_c02400): HF-I, host factor for RNA phage Q beta replication Hfq [K03666]
trpE (MHH_c12360): anthranilate synthase component I protein TrpE [K01657; EC 4.1.3.27]
pabA1 (MHH_c12350): anthranilate/para-aminobenzoate synthases component II protein PabA [K01658; EC 4.1.3.27]
aroG (MHH_c20720): 2-dehydro-3-deoxyphosphoheptonate aldolase AroG [K01626; EC 2.5.1.54]
aroF (MHH_c27450): 2-dehydro-3-deoxyphosphoheptonate aldolase AroF [K01626; EC 2.5.1.54]
MHH_c20170: putative ABC transport system - periplasmic binding protein [K01999]
fadD (MHH_c14490): long-chain-fatty-acid--CoA synthetase FadD [K01897; EC 6.2.1.3]
MHH_c27350: long-chain-fatty-acid---CoA ligase [K01897; EC 6.2.1.3]
crp (MHH_c08680): DNA-binding transcriptional dual regulator Crp [K10914]
ribD (MHH_c14130): fused riboflavin biosynthesis protein RibD [K11752; EC 3.5.4.26, 1.1.1.193]
MHH_c02640: hypothetical protein DUF606 [K09936]
oppA (MHH_c10720): peptide ABC transport system - periplasmic binding protein OppA [K15580]
oppB (MHH_c28220): murein tripeptide ABC transport system - membrane protein OppB [K15581]
oppC (MHH_c28230): murein tripeptide ABC transport system - permease protein OppC [K15582]
oppD (MHH_c15100): murein tripeptide/peptide ABC transport system - putative ATP binding protein OppD [K15583]
yejF (MHH_c28240): putative peptide duplicated ABC transport system - ATP binding subunits YejF [K10823, K15583]
oppF (MHH_c15110): murein tripeptide/peptide ABC transport system - putative ATP binding protein OppF [K10823]
MHH_c10110: putative murein tripeptide/peptide/nickel ABC transport system - periplasmic binding protein [K02035]
MHH_c26090: putative peptide ABC transport system - periplasmic binding protein [K02035]
MHH_c10100: putative murein tripeptide/peptide/nickel ABC transport system - periplasmic binding protein [K02033]
gsiC (MHH_c14630): putative glutathione ABC transport system - membrane protein [K02033]
MHH_c10090: putative murein tripeptide/peptide/nickel ABC transport system - membrane protein [K02034]
dppCD (MHH_c14620): fused dipeptide ABC transporter - membrane and ATP binding DppCD [K02031, K02034]
MHH_c10080: putative murein tripeptide/nickel duplicated ABC transport system - ATP binding protein [K02031]
gsiA (MHH_c14610): glutathione ABC transport system - ATP-binding protein GsiA [K02032]
yidC (MHH_c04040): membrane protein insertase YidC [K03217]
secE (MHH_c03890): secretory pathway preprotein translocase protein SecE [K03073]
MHH_c23680: export protein SecG [K03075]
secY (MHH_c07640): protein translocase, subunit SecY [K03076]
MHH_c13150: YajC-like protein [K03210]
secA (MHH_c25180): protein translocase, subunit SecA [K03070; EC 7.4.2.8]
ftsY (MHH_c28090): signal recognition particle receptor FtsY [K03110]
secB (MHH_c01550): protein-export protein SecB [K03071]
ffh (MHH_c07050): signal recognition particle protein Ffh [K03106; EC 3.6.5.4]
